Carbohydrates and related molecules in an organism or community that the file does not name
Subsystem of Halomonas_RASTV1 (EnuhBlaise/Halomonas-elongata-Genome-Scale-Model), a genome-scale metabolic model of an organism or community that the file does not name. It holds 12 reactions and 9 genes.
The model file names no subsystems; reactions are grouped by the subsystem or pathway that their identifiers have in BiGG, VMH, KEGG or MetaCyc, so a group may be only a fragment of its pathway.

reaction | equation | compartment | EC | gene rule | PMID
ALDD3: Aldehyde dehydrogenase  propanal  NAD | H2O + Nicotinamide adenine dinucleotide + Propanal => 2 H+ + Nicotinamide adenine dinucleotide - reduced + Propionate (n-C3:0) | cytosol | - | fig_6666666_879901_peg_3013 | -
ALDD31_1: Aldehyde dehydrogenase  aminoacetaldehyde  NAD | H2O + Nicotinamide adenine dinucleotide + Aminoacetaldehyde => Glycine + H+ + Nicotinamide adenine dinucleotide - reduced | cytosol | - | fig_6666666_879901_peg_3013 | -
ALDD6: Aldehyde dehydrogenase  hexanal  NAD | H2O + Nicotinamide adenine dinucleotide + Hexanal => 2 H+ + Hexanoate (n-C6:0) + Nicotinamide adenine dinucleotide - reduced | cytosol | 1.2.1.3, 1.2.1.36, 1.2.1.48 | fig_6666666_879901_peg_3013 | -
GALCTD_1: Galactarate dehydratase | D Galactarate => H2O + 5 Dehydro 4 deoxy D glucarate | cytosol | 4.2.1.42 | fig_6666666_879901_peg_482 | -
GLCRAL_1: 5 dehydro 4 deoxyglucarate aldolase | 5 Dehydro 4 deoxy D glucarate => Pyruvate + 2 Hydroxy 3 oxopropanoate | cytosol | 4.1.2.20 | - | -
HOXPRx: 2 hydroxy 3 oxopropionate reductase  NAD | (R)-Glycerate + Nicotinamide adenine dinucleotide <=> H+ + Nicotinamide adenine dinucleotide - reduced + 2 Hydroxy 3 oxopropanoate | cytosol | 1.1.1, 1.1.1.60 | fig_6666666_879901_peg_3514 | -
GLCRD_1: Glucarate dehydratase | D-Glucarate => H2O + 5 Dehydro 4 deoxy D glucarate | cytosol | 4.2.1.40 | fig_6666666_879901_peg_483 | -
INSCR: Inositol catabolic reactions  lumped | ATP + 2-Inosose => ADP + Dihydroxyacetone phosphate + 2 H+ + Malonate semialdehyde | cytosol | - | fig_6666666_879901_peg_3074 and fig_6666666_879901_peg_3082 and fig_6666666_879901_peg_3083 | -
LAAF: Alpha N arabinofuranosidase | 3 H2O + Alpha L Arabinan => 3 L-Arabinose | extracellular space | - | fig_6666666_879901_peg_1071 | -
MLTG6: Maltodextrin glucosidase  dextrin | 2 H2O + Dextrin => 2 D-Glucose | cytosol | - | fig_6666666_879901_peg_2649 | -
S6PG: Salicin 6 phosphate glucohydrolase | H2O + Salicin 6-phosphate => D-Glucose 6-phosphate + 2 Hydroxymethyl phenol | cytosol | 3.2.1.86 | - | -
SUCD5_BS: Succinate dehydrogenase | Flavin adenine dinucleotide reduced [cytosol] + 2 H+ [extracellular space] + Menaquinone 7 [cytosol] => Flavin adenine dinucleotide oxidized [cytosol] + 2 H+ [cytosol] + Menaquinol 7 [cytosol] | several | - | - | -

Genes: fig_6666666_879901_peg_3013, fig_6666666_879901_peg_482, fig_6666666_879901_peg_483, fig_6666666_879901_peg_3514, fig_6666666_879901_peg_3074, fig_6666666_879901_peg_3082, fig_6666666_879901_peg_3083, fig_6666666_879901_peg_1071, fig_6666666_879901_peg_2649